Pathway: Biosynthesis of secondary metabolites - Magnolia sinica (part 1 of 6)
KEGG pathway msin01110
Organism: Magnolia sinica (Eukaryotes > Plants > other Core angiosperms > Magnolia family)
Projected from a reference pathway through KEGG orthologs, so not all of it need apply to this organism.
Class: Pathway map

## Phytosterol biosynthesis, squalene 2,3-epoxide => campesterol/sitosterol (module M00917, complete in this genome)
Step 1: (S)-2,3-Epoxysqualene <=> Cycloartenol (R03200, EC 5.4.99.8). Catalysed by cycloartenol synthase: 131256579, 131256581, 131256586, 131256587.
Step 2: Cycloartenol <=> 24-Methylidenecycloartanol. Cycloartenol + S-Adenosyl-L-methionine <=> 24-Methylidenecycloartanol + S-Adenosyl-L-homocysteine (R07481, EC 2.1.1.41). Catalysed by sterol 24-C-methyltransferase: 131221626, 131222583.
Step 3: 24-Methylidenecycloartanol <=> 3beta-Hydroxy-4beta,14alpha-dimethyl-9beta,19-cyclo-5alpha-ergost-24(24(1))-en-4alpha-carboxylate. 24-Methylidenecycloartanol + 6 Ferrocytochrome b5 + 3 Oxygen + 6 H+ <=> 3beta-Hydroxy-4beta,14alpha-dimethyl-9beta,19-cyclo-5alpha-ergost-24(24(1))-en-4alpha-carboxylate + 6 Ferricytochrome b5 + 4 H2O (R12377, EC 1.14.18.10). Catalysed by plant 4,4-dimethylsterol C-4alpha-methyl-monooxygenase: 131248396.
Step 4: 3beta-Hydroxy-4beta,14alpha-dimethyl-9beta,19-cyclo-5alpha-ergost-24(24(1))-en-4alpha-carboxylate <=> Cycloeucalenone. 3beta-Hydroxy-4beta,14alpha-dimethyl-9beta,19-cyclo-5alpha-ergost-24(24(1))-en-4alpha-carboxylate + NAD+ <=> Cycloeucalenone + NADH + CO2 + H+ (R12371, EC 1.1.1.418). Catalysed by plant 3beta-hydroxysteroid-4alpha-carboxylate 3-dehydrogenase: 131246402, 131251702.
Step 5: Cycloeucalenone <=> Cycloeucalenol. Reaction R12399. No gene is listed for this step.
Step 6: Cycloeucalenol <=> Obtusifoliol (R03775, EC 5.5.1.9). Catalysed by cycloeucalenol cycloisomerase: 131246316.
Step 7: Obtusifoliol <=> 4alpha-Methyl-5alpha-ergosta-8,14,24(28)-trien-3beta-ol. Obtusifoliol + 3 [Reduced NADPH---hemoprotein reductase] + 3 Oxygen <=> 4alpha-Methyl-5alpha-ergosta-8,14,24(28)-trien-3beta-ol + Formate + 3 [Oxidized NADPH---hemoprotein reductase] + 4 H2O (R05731, EC 1.14.14.154). Catalysed by sterol 14alpha-demethylase: 131239284.
Step 8: 4alpha-Methyl-5alpha-ergosta-8,14,24(28)-trien-3beta-ol <=> 4alpha-Methylfecosterol. 4alpha-Methyl-5alpha-ergosta-8,14,24(28)-trien-3beta-ol + NADPH + H+ <=> 4alpha-Methylfecosterol + NADP+ (R07483, EC 1.3.1.70). Catalysed by Delta14-sterol reductase: 131224703, 131225067, 131234349.
Step 9: 4alpha-Methylfecosterol <=> 24-Methylenelophenol (R07484, EC 5.3.3.5). Catalysed by cholestenol Delta-isomerase: 131241364.
Step 10: 24-Methylenelophenol <=> 24-Ethylidenelophenol. S-Adenosyl-L-methionine + 24-Methylenelophenol <=> S-Adenosyl-L-homocysteine + 24-Ethylidenelophenol (R05776, EC 2.1.1.143). Catalysed by 24-methylenesterol C-methyltransferase: 131243194.
Step 11: 24-Ethylidenelophenol <=> 4alpha-Carboxy-stigmasta-7,24(24(1))-dien-3beta-ol. 24-Ethylidenelophenol + 6 Ferrocytochrome b5 + 3 Oxygen + 6 H+ <=> 4alpha-Carboxy-stigmasta-7,24(24(1))-dien-3beta-ol + 6 Ferricytochrome b5 + 4 H2O (R12379, EC 1.14.18.11). Catalysed by plant 4alpha-monomethylsterol monooxygenase: 131243823, 131252805.
Step 12: 4alpha-Carboxy-stigmasta-7,24(24(1))-dien-3beta-ol <=> Avenastenone. 4alpha-Carboxy-stigmasta-7,24(24(1))-dien-3beta-ol + NAD+ <=> Avenastenone + NADH + CO2 + H+ (R12376, EC 1.1.1.418). Catalysed by plant 3beta-hydroxysteroid-4alpha-carboxylate 3-dehydrogenase: 131246402, 131251702.
Step 13: Avenastenone <=> Delta7-Avenasterol. Reaction R12401. No gene is listed for this step.
Step 14: Delta7-Avenasterol <=> 5-Dehydroavenasterol. Delta7-Avenasterol + 2 Ferrocytochrome b5 + Oxygen + 2 H+ <=> 5-Dehydroavenasterol + 2 Ferricytochrome b5 + 2 H2O (R07486, EC 1.14.19.20). Catalysed by Delta7-sterol 5-desaturase: 131237618.
Step 15: 5-Dehydroavenasterol <=> Isofucosterol (R07487, EC 1.3.1.21). Catalysed by 7-dehydrocholesterol reductase: 131256646.
Step 16: Isofucosterol <=> beta-Sitosterol. Isofucosterol + NADPH + H+ <=> beta-Sitosterol + NADP+ (R07488, EC 1.3.1.-). Catalysed by Delta24-sterol reductase: 131236860.
Step 17: From the product of step 9: 24-Methylenelophenol <=> 3beta-Hydroxyergosta-7,24(24(1))-dien-4alpha-carboxylate. 24-Methylenelophenol + 6 Ferrocytochrome b5 + 3 Oxygen + 6 H+ <=> 3beta-Hydroxyergosta-7,24(24(1))-dien-4alpha-carboxylate + 6 Ferricytochrome b5 + 4 H2O (R12378, EC 1.14.18.11). Catalysed by plant 4alpha-monomethylsterol monooxygenase: 131243823, 131252805.
Step 18: 3beta-Hydroxyergosta-7,24(24(1))-dien-4alpha-carboxylate <=> Episterone. 3beta-Hydroxyergosta-7,24(24(1))-dien-4alpha-carboxylate + NAD+ <=> Episterone + NADH + CO2 + H+ (R12375, EC 1.1.1.418). Catalysed by plant 3beta-hydroxysteroid-4alpha-carboxylate 3-dehydrogenase: 131246402, 131251702.
Step 19: Episterone <=> Episterol. Reaction R12400. No gene is listed for this step.
Step 20: Episterol <=> 5-Dehydroepisterol. Episterol + 2 Ferrocytochrome b5 + Oxygen + 2 H+ <=> 5-Dehydroepisterol + 2 Ferricytochrome b5 + 2 H2O (R07491, EC 1.14.19.20). Catalysed by Delta7-sterol 5-desaturase: 131237618.
Step 21: 5-Dehydroepisterol <=> 24-Methylenecholesterol (R07492, EC 1.3.1.21). Catalysed by 7-dehydrocholesterol reductase: 131256646.
Step 22: 24-Methylenecholesterol <=> Campesterol. 24-Methylenecholesterol + NADPH + H+ <=> Campesterol + NADP+ (R07493, EC 1.3.1.-). Catalysed by Delta24-sterol reductase: 131236860.

## Jasmonic acid biosynthesis (module M00113, complete in this genome)
Step 1: (9Z,12Z,15Z)-Octadecatrienoic acid <=> 13(S)-HPOT. (9Z,12Z,15Z)-Octadecatrienoic acid + Oxygen <=> 13(S)-HPOT (R07869, EC 1.13.11.12). Catalysed by lipoxygenase: 131220126, 131220137, 131220147, 131227184, 131238960, 131240112, 131246298.
Step 2: 13(S)-HPOT <=> (9Z,15Z)-(13S)-12,13-Epoxyoctadeca-9,11,15-trienoic acid. 13(S)-HPOT <=> (9Z,15Z)-(13S)-12,13-Epoxyoctadeca-9,11,15-trienoic acid + H2O (R07863, EC 4.2.1.92). Catalysed by hydroperoxide dehydratase: 131218584, 131229324, 131229349, 131229679, 131242190.
Step 3: (9Z,15Z)-(13S)-12,13-Epoxyoctadeca-9,11,15-trienoic acid <=> (9S,13S,15Z)-12-Oxophyto-10,15-dienoate (R03402, EC 5.3.99.6). Catalysed by allene oxide cyclase: 131234991, 131237582.
Step 4: (9S,13S,15Z)-12-Oxophyto-10,15-dienoate <=> (9S,13S,15Z)-12-Oxo-10,11-dihydrophyto-15-enoate. (9S,13S,15Z)-12-Oxo-10,11-dihydrophyto-15-enoate + NADP+ <=> (9S,13S,15Z)-12-Oxophyto-10,15-dienoate + NADPH + H+ (R03401, EC 1.3.1.42). Catalysed by 12-oxophytodienoic acid reductase: 131236731, 131236732, 131236734, 131236735, 131236736, 131236738, 131236742, 131236743, 131242795, 131244083, 131244087, 131251701.
Step 5: (9S,13S,15Z)-12-Oxo-10,11-dihydrophyto-15-enoate <=> OPC8-CoA. ATP + (9S,13S,15Z)-12-Oxo-10,11-dihydrophyto-15-enoate + CoA <=> AMP + Diphosphate + OPC8-CoA (R07887, EC 6.2.1.-). Catalysed by OPC-8:0 CoA ligase 1: 131225295, 131240691, 131243258, 131243279, 131243280.
Step 6: OPC8-CoA <=> trans-2-Enoyl-OPC8-CoA. OPC8-CoA + FAD <=> trans-2-Enoyl-OPC8-CoA + FADH2 (R07888, EC 1.3.3.6). Catalysed by acyl-CoA oxidase: 131223602, 131241107, 131242241, 131248230.
Step 7: trans-2-Enoyl-OPC8-CoA <=> 3-Oxo-OPC8-CoA. 3-Hydroxy-OPC8-CoA <=> trans-2-Enoyl-OPC8-CoA + H2O (R07889, EC 4.2.1.17). Catalysed by enoyl-CoA hydratase/3-hydroxyacyl-CoA dehydrogenase: 131225562, 131225563, 131231197, 131257096. Alternatively: 3-Hydroxy-OPC8-CoA + NAD+ <=> 3-Oxo-OPC8-CoA + NADH + H+ (R07890, EC 1.1.1.211, 1.1.1.35). Catalysed by enoyl-CoA hydratase/3-hydroxyacyl-CoA dehydrogenase: 131225562, 131225563, 131231197, 131257096.
Step 8: 3-Oxo-OPC8-CoA <=> OPC6-CoA. OPC6-CoA + Acetyl-CoA <=> CoA + 3-Oxo-OPC8-CoA (R07891, EC 2.3.1.16). Catalysed by acetyl-CoA acyltransferase 1: 131240692, 131240693, 131245691, 131246961.
Step 9: OPC6-CoA <=> trans-2-Enoyl-OPC6-CoA. OPC6-CoA + FAD <=> trans-2-Enoyl-OPC6-CoA + FADH2 (R07892, EC 1.3.3.6). Catalysed by acyl-CoA oxidase: 131223602, 131241107, 131242241, 131248230.
Step 10: trans-2-Enoyl-OPC6-CoA <=> 3-Oxo-OPC6-CoA. 3-Hydroxy-OPC6-CoA <=> trans-2-Enoyl-OPC6-CoA + H2O (R07893, EC 4.2.1.17). Catalysed by enoyl-CoA hydratase/3-hydroxyacyl-CoA dehydrogenase: 131225562, 131225563, 131231197, 131257096. Alternatively: 3-Hydroxy-OPC6-CoA + NAD+ <=> 3-Oxo-OPC6-CoA + NADH + H+ (R07894, EC 1.1.1.211, 1.1.1.35). Catalysed by enoyl-CoA hydratase/3-hydroxyacyl-CoA dehydrogenase: 131225562, 131225563, 131231197, 131257096.
Step 11: 3-Oxo-OPC6-CoA <=> OPC4-CoA. OPC4-CoA + Acetyl-CoA <=> CoA + 3-Oxo-OPC6-CoA (R07895, EC 2.3.1.16). Catalysed by acetyl-CoA acyltransferase 1: 131240692, 131240693, 131245691, 131246961.
Step 12: OPC4-CoA <=> trans-2-Enoyl-OPC4-CoA. OPC4-CoA + FAD <=> trans-2-Enoyl-OPC4-CoA + FADH2 (R07896, EC 1.3.3.6). Catalysed by acyl-CoA oxidase: 131223602, 131241107, 131242241, 131248230.
Step 13: trans-2-Enoyl-OPC4-CoA <=> 3-Oxo-OPC4-CoA. 3-Hydroxy-OPC4-CoA <=> trans-2-Enoyl-OPC4-CoA + H2O (R07897, EC 4.2.1.17). Catalysed by enoyl-CoA hydratase/3-hydroxyacyl-CoA dehydrogenase: 131225562, 131225563, 131231197, 131257096. Alternatively: 3-Hydroxy-OPC4-CoA + NAD+ <=> 3-Oxo-OPC4-CoA + NADH + H+ (R07898, EC 1.1.1.211, 1.1.1.35). Catalysed by enoyl-CoA hydratase/3-hydroxyacyl-CoA dehydrogenase: 131225562, 131225563, 131231197, 131257096.
Step 14: 3-Oxo-OPC4-CoA <=> (+)-7-Isojasmonic acid CoA. (+)-7-Isojasmonic acid CoA + Acetyl-CoA <=> CoA + 3-Oxo-OPC4-CoA (R07899, EC 2.3.1.16). Catalysed by acetyl-CoA acyltransferase 1: 131240692, 131240693, 131245691, 131246961.
Step 15: (+)-7-Isojasmonic acid CoA => (+)-7-Isojasmonic acid. Reaction R07902. No gene is listed for this step.

## Monolignol biosynthesis, phenylalanine/tyrosine => monolignol (module M00039, complete in this genome)
Step 1: L-Phenylalanine <=> trans-Cinnamate. L-Phenylalanine <=> trans-Cinnamate + Ammonia (R00697, EC 4.3.1.24). Catalysed by phenylalanine ammonia-lyase: 131220948, 131220950, 131220951, 131220952, 131227149, 131236916, 131240365, 131245919.
Step 2: trans-Cinnamate <=> 4-Coumarate. trans-Cinnamate + [Reduced NADPH---hemoprotein reductase] + Oxygen <=> 4-Coumarate + [Oxidized NADPH---hemoprotein reductase] + H2O (R02253, EC 1.14.14.91). Catalysed by trans-cinnamate 4-monooxygenase: 131217570, 131217571, 131223866, 131253618.
Step 3: New starting compound: L-Tyrosine <=> 4-Coumarate. Reaction R00737. No gene is listed for this step.
Step 4: 4-Coumarate <=> p-Coumaroyl-CoA. ATP + 4-Coumarate + CoA <=> AMP + Diphosphate + p-Coumaroyl-CoA (R01616, EC 6.2.1.12). Catalysed by 4-coumarate--CoA ligase: 131217164, 131230332, 131232484, 131233593, 131239988, 131239990, 131246292, 131246293, 131256571, 131256757.
Step 5: p-Coumaroyl-CoA <=> 4-Hydroxycinnamyl aldehyde. 4-Hydroxycinnamyl aldehyde + CoA + NADP+ <=> p-Coumaroyl-CoA + NADPH + H+ (R01615, EC 1.2.1.44). Catalysed by cinnamoyl-CoA reductase: 131216986, 131222518, 131222520.
Step 6: 4-Hydroxycinnamyl aldehyde <=> 4-Coumaryl alcohol. 4-Hydroxycinnamyl aldehyde + NADPH + H+ <=> 4-Coumaryl alcohol + NADP+ (R07437, EC 1.1.1.195). Catalysed by cinnamyl-alcohol dehydrogenase: 131228981, 131229320, 131237164, 131248729, 131248732.
Step 7: From the product of step 4: p-Coumaroyl-CoA <=> 4-Coumaroylshikimate. p-Coumaroyl-CoA + Shikimate <=> CoA + 4-Coumaroylshikimate (R02416, EC 2.3.1.133). Catalysed by shikimate O-hydroxycinnamoyltransferase: 131217032, 131217033, 131217034, 131218960, 131223538, 131223539, 131223544, 131223547, 131224092, 131230427, 131240073, 131246240, 131247089, 131250524, 131250525, 131250526, 131250527, 131251934, 131251947, 131251971, 131251984, 131251996, 131252009, 131252770, 131254875, 131254878, 131256039, 131256141, 131256145, 131256506, 131256924, 131256925, 131256926, 131256935.
Step 8: 4-Coumaroylshikimate <=> 5-O-Caffeoylshikimic acid. 4-Coumaroylshikimate + [Reduced NADPH---hemoprotein reductase] + Oxygen <=> 5-O-Caffeoylshikimic acid + [Oxidized NADPH---hemoprotein reductase] + H2O (R06582, EC 1.14.14.96). Catalysed by 5-O-(4-coumaroyl)-D-quinate 3'-monooxygenase: 131226852, 131227290, 131227703, 131227845, 131227846.
Step 9: 5-O-Caffeoylshikimic acid <=> Caffeoyl-CoA. 5-O-Caffeoylshikimic acid + CoA <=> Caffeoyl-CoA + Shikimate (R07433, EC 2.3.1.133). Catalysed by shikimate O-hydroxycinnamoyltransferase: 131217032, 131217033, 131217034, 131218960, 131223538, 131223539, 131223544, 131223547, 131224092, 131230427, 131240073, 131246240, 131247089, 131250524, 131250525, 131250526, 131250527, 131251934, 131251947, 131251971, 131251984, 131251996, 131252009, 131252770, 131254875, 131254878, 131256039, 131256141, 131256145, 131256506, 131256924, 131256925, 131256926, 131256935.
Step 10: Caffeoyl-CoA <=> Feruloyl-CoA. S-Adenosyl-L-methionine + Caffeoyl-CoA <=> S-Adenosyl-L-homocysteine + Feruloyl-CoA (R01942, EC 2.1.1.104). Catalysed by caffeoyl-CoA O-methyltransferase: 131217258, 131229380.
Step 11: Feruloyl-CoA <=> Coniferyl aldehyde. Coniferyl aldehyde + CoA + NADP+ <=> Feruloyl-CoA + NADPH + H+ (R02193, EC 1.2.1.44). Catalysed by cinnamoyl-CoA reductase: 131216986, 131222518, 131222520.
Step 12: Coniferyl aldehyde <=> Coniferyl alcohol. Coniferyl alcohol + NADP+ <=> Coniferyl aldehyde + NADPH + H+ (R02593, EC 1.1.1.195). Catalysed by cinnamyl-alcohol dehydrogenase: 131228981, 131229320, 131237164, 131248729, 131248732.
Step 13: From the product of step 11: Coniferyl aldehyde <=> 5-Hydroxyconiferaldehyde. Coniferyl aldehyde + NADPH + H+ + Oxygen <=> 5-Hydroxyconiferaldehyde + NADP+ + H2O (R06572, EC 1.14.13.-). Catalysed by ferulate-5-hydroxylase: 131243391, 131243393, 131252815, 131252843.
Step 14: 5-Hydroxyconiferaldehyde <=> Sinapoyl aldehyde. 5-Hydroxyconiferaldehyde + S-Adenosyl-L-methionine <=> Sinapoyl aldehyde + S-Adenosyl-L-homocysteine (R06576, EC 2.1.1.68). Catalysed by caffeic acid 3-O-methyltransferase / acetylserotonin O-methyltransferase / flavone 3'-O-methyltransferase: 131218596, 131233500, 131234034, 131234035, 131235354, 131248689, 131248693, 131248696, 131248697, 131257761, 131257772, 131257773, 131257774, 131257780.
Step 15: Sinapoyl aldehyde <=> Sinapyl alcohol. Sinapyl alcohol + NADP+ <=> Sinapoyl aldehyde + NADPH + H+ (R03918, EC 1.1.1.195). Catalysed by cinnamyl-alcohol dehydrogenase: 131228981, 131229320, 131237164, 131248729, 131248732.

## Tocopherol/tocotorienol biosynthesis, homogentisate + phytyl/geranylgeranyl-PP => tocopherol/tocotorienol (module M00112, complete in this genome)
Step 1: Phytyl diphosphate + Homogentisate <=> 2-Methyl-6-phytylquinol. Phytyl diphosphate + Homogentisate <=> 2-Methyl-6-phytylquinol + Diphosphate + CO2 (R07500, EC 2.5.1.115). Catalysed by homogentisate phytyltransferase / homogentisate geranylgeranyltransferase: 131216932, 131217194, 131257007, 131257009, 131257010.
Step 2: 2-Methyl-6-phytylquinol <=> 2,3-Dimethyl-5-phytylquinol. 2-Methyl-6-phytylquinol + S-Adenosyl-L-methionine <=> 2,3-Dimethyl-5-phytylquinol + S-Adenosyl-L-homocysteine (R07501, EC 2.1.1.295). Catalysed by MPBQ/MSBQ methyltransferase: 131232588.
Step 3: 2,3-Dimethyl-5-phytylquinol <=> gamma-Tocopherol (R07502, EC 5.5.1.24). Catalysed by tocopherol cyclase: 131223037.
Step 4: gamma-Tocopherol <=> alpha-Tocopherol. S-Adenosyl-L-methionine + gamma-Tocopherol <=> S-Adenosyl-L-homocysteine + alpha-Tocopherol (R07236, EC 2.1.1.95). Catalysed by tocopherol O-methyltransferase: 131247894.
Step 5: From the product of step 1: 2-Methyl-6-phytylquinol <=> delta-Tocopherol (R07503, EC 5.5.1.24). Catalysed by tocopherol cyclase: 131223037.
Step 6: delta-Tocopherol <=> beta-Tocopherol. delta-Tocopherol + S-Adenosyl-L-methionine <=> beta-Tocopherol + S-Adenosyl-L-homocysteine (R07504, EC 2.1.1.95). Catalysed by tocopherol O-methyltransferase: 131247894.
Step 7: From the substrate of step 1: Geranylgeranyl diphosphate + Homogentisate <=> 6-Geranylgeranyl-2-methylbenzene-1,4-diol. Geranylgeranyl diphosphate + Homogentisate <=> Diphosphate + 6-Geranylgeranyl-2-methylbenzene-1,4-diol + CO2 (R10708, EC 2.5.1.116). Catalysed by homogentisate phytyltransferase / homogentisate geranylgeranyltransferase: 131216932, 131217194, 131257007, 131257009, 131257010.
Step 8: 6-Geranylgeranyl-2-methylbenzene-1,4-diol <=> 6-Geranylgeranyl-2,3-dimethylbenzene-1,4-diol. S-Adenosyl-L-methionine + 6-Geranylgeranyl-2-methylbenzene-1,4-diol <=> S-Adenosyl-L-homocysteine + 6-Geranylgeranyl-2,3-dimethylbenzene-1,4-diol (R10710, EC 2.1.1.295). Catalysed by MPBQ/MSBQ methyltransferase: 131232588.
Step 9: 6-Geranylgeranyl-2,3-dimethylbenzene-1,4-diol <=> gamma-Tocotrienol. gamma-Tocotrienol <=> 6-Geranylgeranyl-2,3-dimethylbenzene-1,4-diol (R10624, EC 5.5.1.24). Catalysed by tocopherol cyclase: 131223037.
Step 10: gamma-Tocotrienol <=> alpha-Tocotrienol. S-Adenosyl-L-methionine + gamma-Tocotrienol <=> S-Adenosyl-L-homocysteine + alpha-Tocotrienol (R10491, EC 2.1.1.95). Catalysed by tocopherol O-methyltransferase: 131247894.
Step 11: From the product of step 7: 6-Geranylgeranyl-2-methylbenzene-1,4-diol <=> delta-Tocotrienol. delta-Tocotrienol <=> 6-Geranylgeranyl-2-methylbenzene-1,4-diol (R10623, EC 5.5.1.24). Catalysed by tocopherol cyclase: 131223037.
Step 12: delta-Tocotrienol <=> beta-Tocotrienol. S-Adenosyl-L-methionine + delta-Tocotrienol <=> S-Adenosyl-L-homocysteine + beta-Tocotrienol (R10492, EC 2.1.1.95). Catalysed by tocopherol O-methyltransferase: 131247894.

## Photorespiration (module M00532, complete in this genome)
Step 1: D-Ribulose 1,5-bisphosphate <=> 2-Phosphoglycolate + 3-Phospho-D-glycerate. D-Ribulose 1,5-bisphosphate + Oxygen <=> 3-Phospho-D-glycerate + 2-Phosphoglycolate (R03140, EC 4.1.1.39). Catalysed by ribulose-bisphosphate carboxylase large chain: 131239064, rbcL (18128598); ribulose-bisphosphate carboxylase small chain: 131217181, 131235612, 131237664, 131256732.
Step 2: 2-Phosphoglycolate <=> Glycolate. 2-Phosphoglycolate + H2O <=> Glycolate + Orthophosphate (R01334, EC 3.1.3.18). Catalysed by phosphoglycolate phosphatase: 131240069, 131257930.
Step 3: Glycolate + Oxygen <=> Glyoxylate + Hydrogen peroxide (R00475, EC 1.1.3.15). Catalysed by (S)-2-hydroxy-acid oxidase: 131220707, 131227523, 131227778, 131227779, 131227781.
Step 4: Hydrogen peroxide <=> Oxygen. 2 Hydrogen peroxide <=> Oxygen + 2 H2O (R00009, EC 1.11.1.6). Catalysed by catalase: 131237023, 131243309, 131243310.
Step 5: From the product of step 3: Glyoxylate + L-Glutamate <=> 2-Oxoglutarate + Glycine. Glycine + 2-Oxoglutarate <=> Glyoxylate + L-Glutamate (R00372, EC 2.6.1.4, 2.6.1.44). Catalysed by alanine-glyoxylate transaminase / (R)-3-amino-2-methylpropionate-pyruvate transaminase: 131232429, 131253532; alanine-glyoxylate transaminase / serine-glyoxylate transaminase / serine-pyruvate transaminase: 131250782; glutamate--glyoxylate aminotransferase: 131237900.
* Alternative to step 5: Glyoxylate => Glycine. L-Alanine + Glyoxylate <=> Pyruvate + Glycine (R00369, EC 2.6.1.44). Catalysed by alanine-glyoxylate transaminase / (R)-3-amino-2-methylpropionate-pyruvate transaminase: 131232429, 131253532; alanine-glyoxylate transaminase / serine-glyoxylate transaminase / serine-pyruvate transaminase: 131250782; glutamate--glyoxylate aminotransferase: 131237900.
Step 6: Glycine <=> L-Serine. 5,10-Methylenetetrahydrofolate + Glycine + H2O <=> Tetrahydrofolate + L-Serine (R00945, EC 2.1.2.1). Catalysed by glycine hydroxymethyltransferase: 131218750, 131222820, 131228947, 131234345, 131239621, 131246805.
Step 7: L-Serine + Glyoxylate <=> Hydroxypyruvate + Glycine (R00588, EC 2.6.1.45). Catalysed by alanine-glyoxylate transaminase / serine-glyoxylate transaminase / serine-pyruvate transaminase: 131250782.
Step 8: Hydroxypyruvate <=> D-Glycerate. D-Glycerate + NAD+ <=> Hydroxypyruvate + NADH + H+ (R01388, EC 1.1.1.29, 1.1.1.81). Catalysed by glycerate dehydrogenase: 131237137; glyoxylate/hydroxypyruvate reductase: 131248167, 131252670, 131254490. Alternatively: D-Glycerate + NADP+ <=> Hydroxypyruvate + NADPH + H+ (R01392, EC 1.1.1.79, 1.1.1.81). Catalysed by glyoxylate/hydroxypyruvate reductase: 131248167, 131252670, 131254490; glyoxylate/succinic semialdehyde reductase: 131222795, 131240297.
Step 9: D-Glycerate <=> 3-Phospho-D-glycerate. ATP + D-Glycerate <=> ADP + 3-Phospho-D-glycerate (R01514, EC 2.7.1.31). Catalysed by D-glycerate 3-kinase: 131223321, 131255209.
Step 10: From the product of step 7: Glycine <=> Ammonia. Glycine + Tetrahydrofolate + NAD+ <=> 5,10-Methylenetetrahydrofolate + Ammonia + CO2 + NADH + H+ (R01221, EC 1.4.1.27). Catalysed by glycine cleavage system P protein (glycine dehydrogenase): 131218656, 131222744; dihydrolipoyl dehydrogenase: 131224778, 131225910, 131230859; glycine cleavage system T protein (aminomethyltransferase): 131240746; glycine cleavage system H protein: 131221015, 131233208, 131248160.

## Valine/isoleucine biosynthesis, pyruvate => valine / 2-oxobutanoate => isoleucine (module M00019, complete in this genome)
Step 1: Pyruvate <=> (S)-2-Acetolactate. (S)-2-Acetolactate + CO2 <=> 2 Pyruvate (R00226, EC 2.2.1.6). Catalysed by acetolactate synthase I/II/III large subunit: 131219516, 131229635, 131239454; acetolactate synthase I/III small subunit: 131226082.
Step 2: (S)-2-Acetolactate <=> 3-Hydroxy-3-methyl-2-oxobutanoic acid (R05071, EC 1.1.1.86). Catalysed by ketol-acid reductoisomerase: 131241026, 131246913.
Step 3: 3-Hydroxy-3-methyl-2-oxobutanoic acid <=> (R)-2,3-Dihydroxy-3-methylbutanoate. (R)-2,3-Dihydroxy-3-methylbutanoate + NADP+ <=> 3-Hydroxy-3-methyl-2-oxobutanoic acid + NADPH + H+ (R04440, EC 1.1.1.86). Catalysed by ketol-acid reductoisomerase: 131241026, 131246913.
* Alternative to steps 2-3: (S)-2-Acetolactate => (R)-2,3-Dihydroxy-3-methylbutanoate. (R)-2,3-Dihydroxy-3-methylbutanoate + NADP+ <=> (S)-2-Acetolactate + NADPH + H+ (R04439, EC 1.1.1.86). Catalysed by ketol-acid reductoisomerase: 131241026, 131246913.
Step 4: (R)-2,3-Dihydroxy-3-methylbutanoate <=> 3-Methyl-2-oxobutanoic acid. (R)-2,3-Dihydroxy-3-methylbutanoate <=> 3-Methyl-2-oxobutanoic acid + H2O (R04441, EC 4.2.1.9). Catalysed by dihydroxy-acid dehydratase: 131240657.
Step 5: 3-Methyl-2-oxobutanoic acid <=> L-Valine. L-Valine + 2-Oxoglutarate <=> 3-Methyl-2-oxobutanoic acid + L-Glutamate (R01214, EC 2.6.1.42). Catalysed by branched-chain amino acid aminotransferase: 131218828, 131228976.
Step 6: New starting compound: 2-Oxobutanoate <=> (S)-2-Aceto-2-hydroxybutanoate. Pyruvate + 2-Oxobutanoate <=> (S)-2-Aceto-2-hydroxybutanoate + CO2 (R08648, EC 2.2.1.6). Catalysed by acetolactate synthase I/II/III large subunit: 131219516, 131229635, 131239454; acetolactate synthase I/III small subunit: 131226082.
Step 7: (S)-2-Aceto-2-hydroxybutanoate <=> (R)-3-Hydroxy-3-methyl-2-oxopentanoate (R05069, EC 1.1.1.86). Catalysed by ketol-acid reductoisomerase: 131241026, 131246913.
Step 8: (R)-3-Hydroxy-3-methyl-2-oxopentanoate <=> (R)-2,3-Dihydroxy-3-methylpentanoate. (R)-2,3-Dihydroxy-3-methylpentanoate + NADP+ <=> (R)-3-Hydroxy-3-methyl-2-oxopentanoate + NADPH + H+ (R05068, EC 1.1.1.86). Catalysed by ketol-acid reductoisomerase: 131241026, 131246913.
Step 9: (R)-2,3-Dihydroxy-3-methylpentanoate <=> (S)-3-Methyl-2-oxopentanoic acid. (R)-2,3-Dihydroxy-3-methylpentanoate <=> (S)-3-Methyl-2-oxopentanoic acid + H2O (R05070, EC 4.2.1.9). Catalysed by dihydroxy-acid dehydratase: 131240657.
Step 10: (S)-3-Methyl-2-oxopentanoic acid <=> L-Isoleucine. L-Isoleucine + 2-Oxoglutarate <=> (S)-3-Methyl-2-oxopentanoic acid + L-Glutamate (R02199, EC 2.6.1.42). Catalysed by branched-chain amino acid aminotransferase: 131218828, 131228976.

## Histidine biosynthesis, PRPP => histidine (module M00026, complete in this genome)
Step 1: 5-Phospho-alpha-D-ribose 1-diphosphate <=> 1-(5-Phospho-D-ribosyl)-ATP. 1-(5-Phospho-D-ribosyl)-ATP + Diphosphate <=> ATP + 5-Phospho-alpha-D-ribose 1-diphosphate (R01071, EC 2.4.2.17). Catalysed by ATP phosphoribosyltransferase: 131233574, 131243150.
Step 2: 1-(5-Phospho-D-ribosyl)-ATP <=> Phosphoribosyl-AMP. 1-(5-Phospho-D-ribosyl)-ATP + H2O <=> Phosphoribosyl-AMP + Diphosphate (R04035, EC 3.6.1.31). Catalysed by phosphoribosyl-AMP cyclohydrolase / phosphoribosyl-ATP pyrophosphohydrolase: 131239275.
Step 3: Phosphoribosyl-AMP <=> 5-(5-Phospho-D-ribosylaminoformimino)-1-(5-phosphoribosyl)-imidazole-4-carboxamide. Phosphoribosyl-AMP + H2O <=> 5-(5-Phospho-D-ribosylaminoformimino)-1-(5-phosphoribosyl)-imidazole-4-carboxamide (R04037, EC 3.5.4.19). Catalysed by phosphoribosyl-AMP cyclohydrolase / phosphoribosyl-ATP pyrophosphohydrolase: 131239275.
Step 4: 5-(5-Phospho-D-ribosylaminoformimino)-1-(5-phosphoribosyl)-imidazole-4-carboxamide <=> N-(5'-Phospho-D-1'-ribulosylformimino)-5-amino-1-(5''-phospho-D-ribosyl)-4-imidazolecarboxamide (R04640, EC 5.3.1.16). Catalysed by phosphoribosylformimino-5-aminoimidazole carboxamide ribotide isomerase: 131234907.
Step 5: N-(5'-Phospho-D-1'-ribulosylformimino)-5-amino-1-(5''-phospho-D-ribosyl)-4-imidazolecarboxamide <=> D-erythro-1-(Imidazol-4-yl)glycerol 3-phosphate. N-(5'-Phospho-D-1'-ribulosylformimino)-5-amino-1-(5''-phospho-D-ribosyl)-4-imidazolecarboxamide + L-Glutamine <=> D-erythro-1-(Imidazol-4-yl)glycerol 3-phosphate + 1-(5'-Phosphoribosyl)-5-amino-4-imidazolecarboxamide + L-Glutamate (R04558, EC 4.3.2.10). Catalysed by imidazole glycerol-phosphate synthase: 131240471.
Step 6: D-erythro-1-(Imidazol-4-yl)glycerol 3-phosphate <=> 3-(Imidazol-4-yl)-2-oxopropyl phosphate. D-erythro-1-(Imidazol-4-yl)glycerol 3-phosphate <=> 3-(Imidazol-4-yl)-2-oxopropyl phosphate + H2O (R03457, EC 4.2.1.19). Catalysed by imidazoleglycerol-phosphate dehydratase: 131245373.
Step 7: 3-(Imidazol-4-yl)-2-oxopropyl phosphate <=> L-Histidinol phosphate. L-Histidinol phosphate + 2-Oxoglutarate <=> 3-(Imidazol-4-yl)-2-oxopropyl phosphate + L-Glutamate (R03243, EC 2.6.1.9). Catalysed by histidinol-phosphate aminotransferase: 131234788.
Step 8: L-Histidinol phosphate <=> L-Histidinol. L-Histidinol phosphate + H2O <=> L-Histidinol + Orthophosphate (R03013, EC 3.1.3.15). Catalysed by inositol-phosphate phosphatase / L-galactose 1-phosphate phosphatase / histidinol-phosphatase: 131237920.
Step 9: L-Histidinol <=> L-Histidinal. L-Histidinol + NAD+ <=> L-Histidinal + NADH + H+ (R03012, EC 1.1.1.23). Catalysed by histidinol dehydrogenase: 131230786, 131249438, 131249818.
Step 10: L-Histidinal <=> L-Histidine. L-Histidinal + H2O + NAD+ <=> L-Histidine + NADH + H+ (R01163, EC 1.1.1.23). Catalysed by histidinol dehydrogenase: 131230786, 131249438, 131249818.

## Heme biosynthesis, plants and bacteria, glutamate => heme (module M00121, complete in this genome)
Step 1: L-Glutamate <=> L-Glutamyl-tRNA(Glu). tRNA(Glu) + L-Glutamate + ATP <=> L-Glutamyl-tRNA(Glu) + Diphosphate + AMP (R05578, EC 6.1.1.17). Catalysed by glutamyl-tRNA synthetase: 131219232, 131224862, 131247015.
Step 2: L-Glutamyl-tRNA(Glu) <=> (S)-4-Amino-5-oxopentanoate. L-Glutamyl-tRNA(Glu) + NADPH + H+ <=> (S)-4-Amino-5-oxopentanoate + tRNA(Glu) + NADP+ (R04109, EC 1.2.1.70). Catalysed by glutamyl-tRNA reductase: 131218774, 131229200.
Step 3: (S)-4-Amino-5-oxopentanoate <=> 5-Aminolevulinate. 5-Aminolevulinate <=> (S)-4-Amino-5-oxopentanoate (R02272, EC 5.4.3.8). Catalysed by glutamate-1-semialdehyde 2,1-aminomutase: 131246697.
Step 4: 5-Aminolevulinate <=> Porphobilinogen. 2 5-Aminolevulinate <=> Porphobilinogen + 2 H2O (R00036, EC 4.2.1.24). Catalysed by porphobilinogen synthase: 131255647.
Step 5: Porphobilinogen <=> Hydroxymethylbilane. 4 Porphobilinogen + H2O <=> Hydroxymethylbilane + 4 Ammonia (R00084, EC 2.5.1.61). Catalysed by hydroxymethylbilane synthase: 131220997.
Step 6: Hydroxymethylbilane <=> Uroporphyrinogen III. Hydroxymethylbilane <=> Uroporphyrinogen III + H2O (R03165, EC 4.2.1.75). Catalysed by uroporphyrinogen-III synthase: 131242442.
Step 7: Uroporphyrinogen III <=> Coproporphyrinogen III. Uroporphyrinogen III <=> Coproporphyrinogen III + 4 CO2 (R03197, EC 4.1.1.37). Catalysed by uroporphyrinogen decarboxylase: 131245115, 131253568.
Step 8: Coproporphyrinogen III <=> Protoporphyrinogen IX. Coproporphyrinogen III + Oxygen <=> Protoporphyrinogen IX + 2 CO2 + 2 H2O (R03220, EC 1.3.3.3). Catalysed by coproporphyrinogen III oxidase: 131221146.
Step 9: Protoporphyrinogen IX <=> Protoporphyrin. Protoporphyrinogen IX + 3 Oxygen <=> Protoporphyrin + 3 Hydrogen peroxide (R03222, EC 1.3.3.4). Catalysed by protoporphyrinogen/coproporphyrinogen III oxidase: 131225153, 131246312.
Step 10: Protoporphyrin <=> Heme. Protoporphyrin + Fe2+ <=> Heme + 2 H+ (R00310, EC 4.98.1.1). Catalysed by protoporphyrin/coproporphyrin ferrochelatase: 131222843, 131242754.

## Phylloquinone biosynthesis, chorismate (+ phytyl-PP) => phylloquinol (module M00932, complete in this genome)
Step 1: Chorismate <=> Isochorismate (R01717, EC 5.4.4.2). Catalysed by menaquinone-specific isochorismate synthase: 131248838; isochorismate synthase / 2-succinyl-5-enolpyruvyl-6-hydroxy-3-cyclohexene-1-carboxylate synthase / 2-succinyl-6-hydroxy-2,4-cyclohexadiene-1-carboxylate synthase / o-succinylbenzoate synthase: 131255652.
Step 2: Isochorismate <=> 2-Succinyl-5-enolpyruvyl-6-hydroxy-3-cyclohexene-1-carboxylate. Isochorismate + 2-Oxoglutarate <=> 2-Succinyl-5-enolpyruvyl-6-hydroxy-3-cyclohexene-1-carboxylate + CO2 (R08165, EC 2.2.1.9). Catalysed by isochorismate synthase / 2-succinyl-5-enolpyruvyl-6-hydroxy-3-cyclohexene-1-carboxylate synthase / 2-succinyl-6-hydroxy-2,4-cyclohexadiene-1-carboxylate synthase / o-succinylbenzoate synthase: 131255652.
Step 3: 2-Succinyl-5-enolpyruvyl-6-hydroxy-3-cyclohexene-1-carboxylate <=> (1R,6R)-6-Hydroxy-2-succinylcyclohexa-2,4-diene-1-carboxylate. 2-Succinyl-5-enolpyruvyl-6-hydroxy-3-cyclohexene-1-carboxylate <=> (1R,6R)-6-Hydroxy-2-succinylcyclohexa-2,4-diene-1-carboxylate + Pyruvate (R08166, EC 4.2.99.20). Catalysed by isochorismate synthase / 2-succinyl-5-enolpyruvyl-6-hydroxy-3-cyclohexene-1-carboxylate synthase / 2-succinyl-6-hydroxy-2,4-cyclohexadiene-1-carboxylate synthase / o-succinylbenzoate synthase: 131255652.
Step 4: (1R,6R)-6-Hydroxy-2-succinylcyclohexa-2,4-diene-1-carboxylate <=> 2-Succinylbenzoate. 2-Succinylbenzoate + H2O <=> (1R,6R)-6-Hydroxy-2-succinylcyclohexa-2,4-diene-1-carboxylate (R04031, EC 4.2.1.113). Catalysed by isochorismate synthase / 2-succinyl-5-enolpyruvyl-6-hydroxy-3-cyclohexene-1-carboxylate synthase / 2-succinyl-6-hydroxy-2,4-cyclohexadiene-1-carboxylate synthase / o-succinylbenzoate synthase: 131255652.
Step 5: 2-Succinylbenzoate <=> 2-Succinylbenzoyl-CoA. ATP + 2-Succinylbenzoate + CoA <=> AMP + Diphosphate + 2-Succinylbenzoyl-CoA (R04030, EC 6.2.1.26). Catalysed by o-succinylbenzoate---CoA ligase: 131220781.
Step 6: 2-Succinylbenzoyl-CoA <=> 1,4-Dihydroxy-2-naphthoyl-CoA. 2-Succinylbenzoyl-CoA <=> 1,4-Dihydroxy-2-naphthoyl-CoA + H2O (R07263, EC 4.1.3.36). Catalysed by naphthoate synthase: 131234772.
Step 7: 1,4-Dihydroxy-2-naphthoyl-CoA <=> 1,4-Dihydroxy-2-naphthoate. 1,4-Dihydroxy-2-naphthoyl-CoA + H2O <=> 1,4-Dihydroxy-2-naphthoate + CoA (R07262, EC 3.1.2.28). Catalysed by 1,4-dihydroxy-2-naphthoyl-CoA hydrolase: 131225262, 131225798, 131230821, 131231217.
Step 8: 1,4-Dihydroxy-2-naphthoate => 2-Carboxy-1,4-naphthoquinone. Reaction R12254. No gene is listed for this step.
Step 9: 2-Carboxy-1,4-naphthoquinone + Phytyl diphosphate <=> 2-Phytyl-1,4-naphthoquinone. Phytyl diphosphate + 2-Carboxy-1,4-naphthoquinone <=> 2-Phytyl-1,4-naphthoquinone + Diphosphate + CO2 (R12255, EC 2.5.1.130). Catalysed by 2-carboxy-1,4-naphthoquinone phytyltransferase: 131242331.
Step 10: 2-Phytyl-1,4-naphthoquinone <=> Demethylphylloquinol. 2-Phytyl-1,4-naphthoquinone + NADPH + H+ <=> Demethylphylloquinol + NADP+ (R11061, EC 1.6.5.12). Catalysed by demethylphylloquinone reductase: 131242549.
